De Novo Triacylglycerol Biosynthesis TG(22:4(7Z,10Z,13Z,16Z)/22:5(7Z,10Z,13Z,16Z,19Z)/22:4(7Z,10Z,13Z,16Z)) (SMP0025420, PW026295)

Organism: Homo sapiens
Category: Metabolic

Description
A triglyceride (TG, triacylglycerol, TAG, or triacylglyceride) is an ester derived from glycerol and three fatty acids. Triglycerides are the main constituents of body fat in humans and other animals, as well as vegetable fat. They are also present in the blood to enable the bidirectional transference of adipose fat and blood glucose from the liver, and are a major component of human skin oils. (Wikipedia) De novo biosynthesis of triglycerides is also known as the phosphatidic acid pathway, and it is mainly associated with the liver and adipose tissue. All membrane-localized enzymes are coloured dark green in the image. First, dihydroxyacetone phosphate (or glycerone phosphate) from glycolysis is used by the cytosolic enzyme glycerol-3-phosphate dehydrogenase [NAD(+)] to synthesize sn-glycerol 3-phosphate. Second, the mitochondrial outer membrane enzyme glycerol-3-phosphate acyltransferase esterifies an acyl-group to the sn-1 position of sn-glycerol 3-phosphate to form 1-acyl-sn-glycerol 3-phosphate (lysophosphatidic acid or LPA). The next three steps are localized to the endoplasmic reticulum membrane. The enzyme 1-acyl-sn-glycerol-3-phosphate acyltransferase converts LPA into phosphatidic acid (1,2-diacyl-sn-glycerol 3-phosphate) by esterifying an acyl-group to the sn-2 position of the glycerol backbone. Next, magnesium-dependent phosphatidate phosphatase catalyzes the conversion of phosphatidic acid into diacylglycerol. Last, the enzyme diacylglycerol O-acyltransferase synthesizes triacylglycerol from diacylglycerol and a fatty acyl-CoA.

Reactions and transport
1. NADH + Dihydroxyacetone phosphate + Hydrogen Ion => NAD + Glycerol 3-phosphate; catalysed by Glycerol-3-phosphate dehydrogenase [NAD(+)], cytoplasmic (GPD1)
2. Glycerol 3-phosphate + Adrenoyl-CoA => Coenzyme A + LPA(22:4(7Z,10Z,13Z,16Z)/0:0); catalysed by Glycerol-3-phosphate acyltransferase 1, mitochondrial (GPAM)
3. Clupanodonoyl-CoA + LPA(22:4(7Z,10Z,13Z,16Z)/0:0) => Coenzyme A + PA(22:4(7Z,10Z,13Z,16Z)/22:5(7Z,10Z,13Z,16Z,19Z)); catalysed by 1-acyl-sn-glycerol-3-phosphate acyltransferase alpha (AGPAT1)
4. Water + PA(22:4(7Z,10Z,13Z,16Z)/22:5(7Z,10Z,13Z,16Z,19Z)) => DG(22:4(7Z,10Z,13Z,16Z)/22:5(7Z,10Z,13Z,16Z,19Z)/0:0) + Phosphate; catalysed by Phosphatidate phosphatase LPIN1 (LPIN1)
5. DG(22:4(7Z,10Z,13Z,16Z)/22:5(7Z,10Z,13Z,16Z,19Z)/0:0) + Adrenoyl-CoA => Coenzyme A + TG(22:4(7Z,10Z,13Z,16Z)/22:5(7Z,10Z,13Z,16Z,19Z)/22:4(7Z,10Z,13Z,16Z)); catalysed by Diacylglycerol O-acyltransferase 1 (DGAT1)

Linked pathways
Glycolysis via Dihydroxyacetone phosphate

Proteins
Glycerol-3-phosphate acyltransferase 1, mitochondrial (GPAM, Q9HCL2); Glycerol-3-phosphate dehydrogenase [NAD(+)], cytoplasmic (GPD1, P21695); 1-acyl-sn-glycerol-3-phosphate acyltransferase alpha (AGPAT1, Q99943); Diacylglycerol O-acyltransferase 1 (DGAT1, O75907); Phosphatidate phosphatase LPIN1 (LPIN1, Q14693)

Metabolites
Adrenoyl-CoA; Clupanodonoyl-CoA; Coenzyme A; DG(22:4(7Z,10Z,13Z,16Z)/22:5(7Z,10Z,13Z,16Z,19Z)/0:0); Dihydroxyacetone phosphate; Glycerol 3-phosphate; Hydrogen Ion; LPA(22:4(7Z,10Z,13Z,16Z)/0:0); NAD; NADH; PA(22:4(7Z,10Z,13Z,16Z)/22:5(7Z,10Z,13Z,16Z,19Z)); Phosphate; TG(22:4(7Z,10Z,13Z,16Z)/22:5(7Z,10Z,13Z,16Z,19Z)/22:4(7Z,10Z,13Z,16Z)); Water

References
PMID 18238778, PMID 21873652, PMID 16214399, PMID 8944226, PMID 24549054, PMID 7772607, PMID 14702039, PMID 17974005